Central Metabolism in Mycobacterium diernhoferi Bard
Subsystem of EMBL GEMs Mycobacterium diernhoferi Bard, a genome-scale metabolic model of Mycobacterium diernhoferi Bard. It holds 4 reactions and 10 genes.
The model file names no subsystems; reactions are grouped by the subsystem or pathway that their identifiers have in BiGG, VMH, KEGG or MetaCyc, so a group may be only a fragment of its pathway.

- Butanoyl-CoA ⇌ Isobutyryl-CoA in the cytosol. Isobutyryl-CoA mutase (EC 5.4.99.13), encoded by WP_073853081.1 and WP_073853083.1.
- Myo-Inositol + NAD+ → H+ + NADH + 2-Inosose in the cytosol. Inositol 2-dehydrogenase (EC 1.1.1.18), encoded by WP_073853496.1 or WP_073853516.1.
- Acetoacetate + Succinyl-CoA → Acetoacetyl-CoA + Succinate in the cytosol. 3-oxoacid CoA-transferase (Succinyl-CoA: acetoacetate) (EC 2.8.3.5), encoded by WP_073857228.1 or (WP_073856799.1 and WP_073856800.1).
- Menaquinone 8 [cytosol] + Succinate [cytosol] + 2 H+ [periplasm] → Fumarate [cytosol] + 2 H+ [cytosol] + Menaquinol 8 [cytosol]. Fumarate reductase / succinate dehydrogenase (irreversible) (periplasmic, membrane potential dissipating), encoded by WP_073858291.1 and WP_073858292.1 and WP_073858399.1.